One subsystem of Maribacter_algarum (AuReMe/HoloInteract), a genome-scale metabolic model of Maribacter algarum (ex Zhang et al. 2020): 4 reactions and 4 genes.

1. ribonucleoside-diphosphate reductase subunit alpha
   CDP + a reduced thioredoxin -> dCDP + an oxidized thioredoxin + H2O  (cytosol)
   Genes: (FEE95_RS04730) or (FEE95_RS04725)

2. nucleoside-diphosphate kinase
   ATP + dCDP -> ADP + dCTP  (cytosol)
   Genes: FEE95_RS18385

3. nucleoside-diphosphate kinase
   ATP + dTDP -> dTTP + ADP  (cytosol)
   Genes: FEE95_RS18385

4. thymidylate synthase
   a 5,10-methylenetetrahydrofolate + dUMP -> dTMP + a 7,8-dihydrofolate  (cytosol)
   Genes: FEE95_RS16830

Genes: FEE95_RS04730, FEE95_RS04725, FEE95_RS18385, FEE95_RS16830

Subsystem: pyrimidine deoxyribonucleotides de novo biosynthesis IV